A KEGG organism pathway
Organism: Limnohabitans sp. TEGF004 (Prokaryotes > Bacteria > Betaproteobacteria > Limnohabitans)
Genes are placed on KEGG's reference pathway by orthology. The organism may not use every step.
Only part of this genome's gene assignments is listed here. (part 2 of 5)

Reaction sequence 13 (genes listed for only part of it):
2) D-Glucosamine 6-phosphate <=> alpha-D-Glucosamine 1-phosphate. Reaction R02060.
3) alpha-D-Glucosamine 1-phosphate <=> N-Acetyl-alpha-D-glucosamine 1-phosphate. Acetyl-CoA + alpha-D-Glucosamine 1-phosphate <=> CoA + N-Acetyl-alpha-D-glucosamine 1-phosphate (R05332, EC 2.3.1.157). Catalysed by bifunctional UDP-N-acetylglucosamine pyrophosphorylase / glucosamine-1-phosphate N-acetyltransferase: glmU (LTEGF4_03000).
4) N-Acetyl-alpha-D-glucosamine 1-phosphate <=> UDP-N-acetyl-alpha-D-glucosamine. UTP + N-Acetyl-alpha-D-glucosamine 1-phosphate <=> Diphosphate + UDP-N-acetyl-alpha-D-glucosamine (R00416, EC 2.7.7.23). Catalysed by bifunctional UDP-N-acetylglucosamine pyrophosphorylase / glucosamine-1-phosphate N-acetyltransferase: glmU.
5) UDP-N-acetyl-alpha-D-glucosamine <=> UDP-N-acetyl-3-(1-carboxyvinyl)-D-glucosamine. Phosphoenolpyruvate + UDP-N-acetyl-alpha-D-glucosamine <=> UDP-N-acetyl-3-(1-carboxyvinyl)-D-glucosamine + Orthophosphate (R00660, EC 2.5.1.7). Catalysed by UDP-N-acetylglucosamine 1-carboxyvinyltransferase: murA (LTEGF4_22370).
6) UDP-N-acetyl-3-(1-carboxyvinyl)-D-glucosamine <=> UDP-N-acetylmuramate. UDP-N-acetylmuramate + NAD+ <=> UDP-N-acetyl-3-(1-carboxyvinyl)-D-glucosamine + NADH + H+ (R03191, EC 1.3.1.98). Catalysed by UDP-N-acetylmuramate dehydrogenase: murB (LTEGF4_06250). Alternatively: UDP-N-acetylmuramate + NADP+ <=> UDP-N-acetyl-3-(1-carboxyvinyl)-D-glucosamine + NADPH + H+ (R03192, EC 1.3.1.98). Catalysed by UDP-N-acetylmuramate dehydrogenase: murB.

Reaction sequence 14:
1) IMP <=> Xanthosine 5'-phosphate. IMP + NAD+ + H2O <=> Xanthosine 5'-phosphate + NADH + H+ (R01130, EC 1.1.1.205). Catalysed by IMP dehydrogenase: guaB (LTEGF4_11880).
2) Xanthosine 5'-phosphate <=> GMP. ATP + Xanthosine 5'-phosphate + Ammonia <=> AMP + Diphosphate + GMP (R01230, EC 6.3.5.2). Catalysed by GMP synthase (glutamine-hydrolysing): guaA (LTEGF4_11890). Alternatively: ATP + Xanthosine 5'-phosphate + L-Glutamine + H2O <=> AMP + Diphosphate + GMP + L-Glutamate (R01231, EC 6.3.5.2). Catalysed by GMP synthase (glutamine-hydrolysing): guaA.
3) GMP <=> GDP. ATP + GMP <=> ADP + GDP (R00332, EC 2.7.4.8). Catalysed by guanylate kinase: gmk (LTEGF4_18630).
4) GDP <=> GTP. ATP + GDP <=> ADP + GTP (R00330, EC 2.7.4.6). Catalysed by nucleoside-diphosphate kinase: ndk (LTEGF4_11270).

Reaction sequence 15:
1) UMP <=> UDP. ATP + UMP <=> ADP + UDP (R00158, EC 2.7.4.22). Catalysed by uridylate kinase: pyrH (LTEGF4_10120).
2) UDP <=> UTP. ATP + UDP <=> ADP + UTP (R00156, EC 2.7.4.6). Catalysed by nucleoside-diphosphate kinase: ndk.
3) UTP <=> CTP. ATP + UTP + Ammonia <=> ADP + Orthophosphate + CTP (R00571, EC 6.3.4.2). Catalysed by CTP synthase: pyrG (LTEGF4_10480). Alternatively: ATP + UTP + L-Glutamine + H2O <=> ADP + Orthophosphate + CTP + L-Glutamate (R00573, EC 6.3.4.2). Catalysed by CTP synthase: pyrG.
4) CTP <=> CDP. ATP + CDP <=> ADP + CTP (R00570, EC 2.7.4.6). Catalysed by nucleoside-diphosphate kinase: ndk.

Reaction sequence 16 (genes listed for only part of it):
1) UDP <=> dUDP. dUDP + Thioredoxin disulfide + H2O <=> Thioredoxin + UDP (R02018, EC 1.17.4.1). Catalysed by ribonucleoside-diphosphate reductase beta chain: nrdB (LTEGF4_04010).
2) dUDP <=> dUTP. ATP + dUDP <=> ADP + dUTP (R02331, EC 2.7.4.6). Catalysed by nucleoside-diphosphate kinase: ndk.
3) dUTP <=> dUMP. dUTP + H2O <=> dUMP + Diphosphate (R02100, EC 3.6.1.23). Catalysed by dUTP diphosphatase: dut (LTEGF4_10500).
4) dUMP <=> dTMP. Reaction R02101 or R06613.
5) dTMP <=> dTDP. ATP + dTMP <=> ADP + dTDP (R02094, EC 2.7.4.9). Catalysed by dTMP kinase: tmk (LTEGF4_11990).
6) dTDP <=> dTTP. ATP + dTDP <=> ADP + dTTP (R02093, EC 2.7.4.6). Catalysed by nucleoside-diphosphate kinase: ndk.

Reaction sequence 17 (genes listed for only part of it):
1) Chorismate <=> Anthranilate. Chorismate + Ammonia <=> Anthranilate + Pyruvate + H2O (R00985, EC 4.1.3.27). Catalysed by anthranilate synthase component I: trpE (LTEGF4_23650); anthranilate synthase component II: trpG (LTEGF4_23640). Alternatively: Chorismate + L-Glutamine <=> Anthranilate + Pyruvate + L-Glutamate (R00986, EC 4.1.3.27). Catalysed by anthranilate synthase component I: trpE; anthranilate synthase component II: trpG.
2) Anthranilate <=> N-(5-Phospho-D-ribosyl)anthranilate. Reaction R01073.
3) N-(5-Phospho-D-ribosyl)anthranilate <=> 1-(2-Carboxyphenylamino)-1-deoxy-D-ribulose 5-phosphate (R03509, EC 5.3.1.24). Catalysed by phosphoribosylanthranilate isomerase: trpF (LTEGF4_05050).
4) 1-(2-Carboxyphenylamino)-1-deoxy-D-ribulose 5-phosphate <=> Indoleglycerol phosphate. Reaction R03508.
5) Indoleglycerol phosphate <=> L-Tryptophan. L-Serine + Indoleglycerol phosphate <=> L-Tryptophan + D-Glyceraldehyde 3-phosphate + H2O (R02722, EC 4.2.1.20). Catalysed by tryptophan synthase alpha chain: trpA (LTEGF4_05030).

Reaction sequence 18 (genes listed for only part of it):
1) L-Glutamate <=> N-Acetyl-L-glutamate. Acetyl-CoA + L-Glutamate <=> CoA + N-Acetyl-L-glutamate (R00259, EC 2.3.1.1). Catalysed by amino-acid N-acetyltransferase: argA (LTEGF4_14130).
2) N-Acetyl-L-glutamate <=> N-Acetyl-L-glutamate 5-phosphate. ATP + N-Acetyl-L-glutamate <=> ADP + N-Acetyl-L-glutamate 5-phosphate (R02649, EC 2.7.2.8). Catalysed by acetylglutamate kinase: argB (LTEGF4_02770).
3) N-Acetyl-L-glutamate 5-phosphate <=> N-Acetyl-L-glutamate 5-semialdehyde. N-Acetyl-L-glutamate 5-semialdehyde + Orthophosphate + NADP+ <=> N-Acetyl-L-glutamate 5-phosphate + NADPH + H+ (R03443, EC 1.2.1.38). Catalysed by N-acetyl-gamma-glutamyl-phosphate reductase: argC2 (LTEGF4_24970).
4) N-Acetyl-L-glutamate 5-semialdehyde <=> N-Acetylornithine. N-Acetylornithine + 2-Oxoglutarate <=> N-Acetyl-L-glutamate 5-semialdehyde + L-Glutamate (R02283, EC 2.6.1.11). Catalysed by acetylornithine/N-succinyldiaminopimelate aminotransferase: argD1.
5) N-Acetylornithine <=> L-Ornithine. Reaction R00669 or R02282.

Reaction sequence 19 (genes listed for only part of it):
1) Sedoheptulose 7-phosphate <=> D-glycero-beta-D-manno-Heptose 7-phosphate (R05645, EC 5.3.1.28). Catalysed by D-sedoheptulose 7-phosphate isomerase: gmhA (LTEGF4_01680).
2) D-glycero-beta-D-manno-Heptose 7-phosphate <=> D-glycero-beta-D-manno-Heptose 1,7-bisphosphate. Reaction R05646.
3) D-glycero-beta-D-manno-Heptose 1,7-bisphosphate <=> D-glycero-beta-D-manno-Heptose 1-phosphate. D-glycero-beta-D-manno-Heptose 1,7-bisphosphate + H2O <=> D-glycero-beta-D-manno-Heptose 1-phosphate + Orthophosphate (R05647, EC 3.1.3.82). Catalysed by D-glycero-D-manno-heptose 1,7-bisphosphate phosphatase: LTEGF4_23230.
4) D-glycero-beta-D-manno-Heptose 1-phosphate <=> ADP-D-glycero-beta-D-manno-heptose. ATP + D-glycero-beta-D-manno-Heptose 1-phosphate <=> Diphosphate + ADP-D-glycero-beta-D-manno-heptose (R05644, EC 2.7.7.70). Catalysed by D-glycero-beta-D-manno-heptose 1-phosphate adenylyltransferase: LTEGF4_24720.
5) ADP-D-glycero-beta-D-manno-heptose <=> ADP-L-glycero-beta-D-manno-heptose (R05176, EC 5.1.3.20). Catalysed by ADP-L-glycero-D-manno-heptose 6-epimerase: hldD (LTEGF4_17570).

Reaction sequence 20 (genes listed for only part of it):
1) 2-Oxoglutarate + Enzyme N6-(lipoyl)lysine => [Dihydrolipoyllysine-residue succinyltransferase] S-succinyldihydrolipoyllysine. 2-Oxoglutarate + Thiamin diphosphate <=> 3-Carboxy-1-hydroxypropyl-ThPP + CO2 (R00621, EC 1.2.4.2). Catalysed by 2-oxoglutarate dehydrogenase E1 component: sucA (LTEGF4_11170). Then: 3-Carboxy-1-hydroxypropyl-ThPP + Enzyme N6-(lipoyl)lysine <=> [Dihydrolipoyllysine-residue succinyltransferase] S-succinyldihydrolipoyllysine + Thiamin diphosphate (R03316, EC 1.2.4.2). Catalysed by 2-oxoglutarate dehydrogenase E1 component: sucA. Alternatively: 2-Oxoglutarate + Enzyme N6-(lipoyl)lysine <=> [Dihydrolipoyllysine-residue succinyltransferase] S-succinyldihydrolipoyllysine + CO2 (R01700, EC 1.2.4.2). Catalysed by 2-oxoglutarate dehydrogenase E1 component: sucA.
2) [Dihydrolipoyllysine-residue succinyltransferase] S-succinyldihydrolipoyllysine => Succinyl-CoA + Enzyme N6-(dihydrolipoyl)lysine. Succinyl-CoA + Enzyme N6-(dihydrolipoyl)lysine <=> CoA + [Dihydrolipoyllysine-residue succinyltransferase] S-succinyldihydrolipoyllysine (R02570, EC 2.3.1.61). Catalysed by 2-oxoglutarate dehydrogenase E2 component (dihydrolipoamide succinyltransferase): sucB (LTEGF4_11180).
3) Enzyme N6-(dihydrolipoyl)lysine <=> Enzyme N6-(lipoyl)lysine. Enzyme N6-(dihydrolipoyl)lysine + NAD+ <=> Enzyme N6-(lipoyl)lysine + NADH + H+ (R07618, EC 1.8.1.4). Catalysed by dihydrolipoyl dehydrogenase: lpdA (LTEGF4_10840), odhL (LTEGF4_11190).
4) Succinyl-CoA <=> Succinate. ATP + Succinate + CoA <=> ADP + Orthophosphate + Succinyl-CoA (R00405, EC 6.2.1.5). Catalysed by succinyl-CoA synthetase alpha subunit: sucD (LTEGF4_24950); succinyl-CoA synthetase beta subunit: sucC (LTEGF4_24960).
5) Succinate <=> Fumarate. Quinone + Succinate <=> Hydroquinone + Fumarate (R02164, EC 1.3.5.1). Catalysed by succinate dehydrogenase flavoprotein subunit: sdhA (LTEGF4_18520); succinate dehydrogenase iron-sulfur subunit: sdhB-1 (LTEGF4_18530); succinate dehydrogenase cytochrome b subunit: sdhC (LTEGF4_18500); succinate dehydrogenase membrane anchor subunit: sdhD (LTEGF4_18510).
6) Fumarate <=> (S)-Malate. Reaction R01082.
7) (S)-Malate <=> Oxaloacetate. Reaction R00342 (mdh), as in step 6 of reaction sequence 12.

Reaction sequence 21 (genes listed for only part of it):
1) Benzoate <=> (1R,6S)-1,6-Dihydroxycyclohexa-2,4-diene-1-carboxylate. Reaction R05621.
2) (1R,6S)-1,6-Dihydroxycyclohexa-2,4-diene-1-carboxylate <=> Catechol. (1R,6S)-1,6-Dihydroxycyclohexa-2,4-diene-1-carboxylate + NAD+ <=> Catechol + NADH + CO2 + H+ (R00813, EC 1.3.1.25). Catalysed by dihydroxycyclohexadiene carboxylate dehydrogenase: benD (LTEGF4_17880).
3) New starting compound: Toluate <=> cis-1,2-Dihydroxy-4-methylcyclohexa-3,5-diene-1-carboxylate. Reaction R05290.
4) cis-1,2-Dihydroxy-4-methylcyclohexa-3,5-diene-1-carboxylate <=> 4-Methylcatechol. cis-1,2-Dihydroxy-4-methylcyclohexa-3,5-diene-1-carboxylate + NAD+ <=> 4-Methylcatechol + CO2 + NADH + H+ (R05292, EC 1.3.1.67). Catalysed by dihydroxycyclohexadiene carboxylate dehydrogenase: benD.
5) New starting compound: o-Toluate <=> 1,2-Dihydroxy-6-methylcyclohexa-3,5-dienecarboxylate. Reaction R05428.
6) 1,2-Dihydroxy-6-methylcyclohexa-3,5-dienecarboxylate <=> 2,3-Dihydroxytoluene. 1,2-Dihydroxy-6-methylcyclohexa-3,5-dienecarboxylate + NAD+ <=> 2,3-Dihydroxytoluene + NADH + CO2 + H+ (R05314, EC 1.3.1.68). Catalysed by dihydroxycyclohexadiene carboxylate dehydrogenase: benD.
7) New starting compound: m-Methylbenzoate <=> 1,6-Dihydroxy-5-methylcyclohexa-2,4-dienecarboxylate. Reaction R05665.
8) 1,6-Dihydroxy-5-methylcyclohexa-2,4-dienecarboxylate <=> 2,3-Dihydroxytoluene. 1,6-Dihydroxy-5-methylcyclohexa-2,4-dienecarboxylate + NAD+ <=> 2,3-Dihydroxytoluene + CO2 + NADH + H+ (R05309, EC 1.3.1.-). Catalysed by dihydroxycyclohexadiene carboxylate dehydrogenase: benD.

Reaction sequence 22:
1) 3-Methyl-2-oxobutanoic acid + Acetyl-CoA <=> alpha-Isopropylmalate. alpha-Isopropylmalate + CoA <=> Acetyl-CoA + 3-Methyl-2-oxobutanoic acid + H2O (R01213, EC 2.3.3.13). Catalysed by 2-isopropylmalate synthase: leuA (LTEGF4_13440).
2) alpha-Isopropylmalate => (2R,3S)-3-Isopropylmalate. alpha-Isopropylmalate <=> 2-Isopropylmaleate + H2O (R03968, EC 4.2.1.33). Catalysed by 3-isopropylmalate/(R)-2-methylmalate dehydratase large subunit: leuC (LTEGF4_05120); 3-isopropylmalate/(R)-2-methylmalate dehydratase small subunit: leuD (LTEGF4_05100). Then: (2R,3S)-3-Isopropylmalate <=> 2-Isopropylmaleate + H2O (R04001, EC 4.2.1.33). Catalysed by 3-isopropylmalate/(R)-2-methylmalate dehydratase large subunit: leuC; 3-isopropylmalate/(R)-2-methylmalate dehydratase small subunit: leuD.
3) (2R,3S)-3-Isopropylmalate <=> 4-Methyl-2-oxopentanoate. (2R,3S)-3-Isopropylmalate + NAD+ <=> (2S)-2-Isopropyl-3-oxosuccinate + NADH + H+ (R04426, EC 1.1.1.85). Catalysed by 3-isopropylmalate dehydrogenase: leuB (LTEGF4_05090). Then: 4-Methyl-2-oxopentanoate + CO2 <=> (2S)-2-Isopropyl-3-oxosuccinate (R01652). Non-enzymatic.

Reaction sequence 23:
1) Octanoyl-[acp] <=> [Lipoyl-carrier protein E2]-N6-octanoyl-L-lysine. Octanoyl-[acp] + Lipoyl-carrier protein E2 <=> [Lipoyl-carrier protein E2]-N6-octanoyl-L-lysine + Acyl-carrier protein (R12427, EC 2.3.1.181). Catalysed by lipoyl(octanoyl) transferase: lipB (LTEGF4_01510).
2) [Lipoyl-carrier protein E2]-N6-octanoyl-L-lysine <=> Enzyme N6-(dihydrolipoyl)lysine. [Lipoyl-carrier protein E2]-N6-octanoyl-L-lysine + [Fe-S] cluster scaffold protein carrying a [4Fe-4S]2+ cluster + 2 S-Adenosyl-L-methionine + 2 Reduced [2Fe-2S] ferredoxin + 8 H+ <=> Enzyme N6-(dihydrolipoyl)lysine + [Fe-S] cluster scaffold protein + 2 Hydrogen sulfide + 4 Fe2+ + 2 L-Methionine + 2 5'-Deoxyadenosine + 2 Oxidized [2Fe-2S] ferredoxin (R12423, EC 2.8.1.8). Catalysed by lipoyl synthase: lipA (LTEGF4_01500).
3) From the substrate of step 1: Octanoyl-[acp] <=> [Glycine cleavage system H]-N6-octanoyl-L-lysine. Octanoyl-[acp] + Glycine cleavage system H <=> [Glycine cleavage system H]-N6-octanoyl-L-lysine + Acyl-carrier protein (R12428, EC 2.3.1.181). Catalysed by lipoyl(octanoyl) transferase: lipB.
4) [Glycine cleavage system H]-N6-octanoyl-L-lysine <=> Dihydrolipoylprotein. [Glycine cleavage system H]-N6-octanoyl-L-lysine + [Fe-S] cluster scaffold protein carrying a [4Fe-4S]2+ cluster + 2 S-Adenosyl-L-methionine + 2 Reduced [2Fe-2S] ferredoxin + 8 H+ <=> Dihydrolipoylprotein + [Fe-S] cluster scaffold protein + 2 Hydrogen sulfide + 4 Fe2+ + 2 L-Methionine + 2 5'-Deoxyadenosine + 2 Oxidized [2Fe-2S] ferredoxin (R12424, EC 2.8.1.8). Catalysed by lipoyl synthase: lipA.

Reaction sequence 24:
1) Chorismate <=> Prephenate (R01715, EC 5.4.99.5). Catalysed by chorismate mutase / prephenate dehydratase: pheA (LTEGF4_17490).
2) Prephenate <=> Phenylpyruvate. Prephenate <=> Phenylpyruvate + H2O + CO2 (R01373, EC 4.2.1.51). Catalysed by chorismate mutase / prephenate dehydratase: pheA.
3) Phenylpyruvate <=> L-Phenylalanine. L-Phenylalanine + 2-Oxoglutarate <=> Phenylpyruvate + L-Glutamate (R00694, EC 2.6.1.57, 2.6.1.9). Catalysed by histidinol-phosphate aminotransferase: hisC2; aromatic-amino-acid transaminase: tyrB-2 (LTEGF4_09300).

Reaction sequence 25:
1) Chorismate <=> Prephenate. Reaction R01715 (pheA), as in step 1 of reaction sequence 24.
2) Prephenate <=> 3-(4-Hydroxyphenyl)pyruvate. Prephenate + NAD+ <=> 3-(4-Hydroxyphenyl)pyruvate + CO2 + NADH + H+ (R01728, EC 1.3.1.12). Catalysed by prephenate dehydrogenase: tyrA (LTEGF4_17500).
3) 3-(4-Hydroxyphenyl)pyruvate <=> L-Tyrosine. L-Tyrosine + 2-Oxoglutarate <=> 3-(4-Hydroxyphenyl)pyruvate + L-Glutamate (R00734, EC 2.6.1.57, 2.6.1.9). Catalysed by histidinol-phosphate aminotransferase: hisC2; aromatic-amino-acid transaminase: tyrB-2.

Reaction sequence 26 (genes listed for only part of it):
1) D-Fructose 6-phosphate + D-Glyceraldehyde 3-phosphate <=> D-Erythrose 4-phosphate + D-Xylulose 5-phosphate. Reaction R01067.
2) D-Erythrose 4-phosphate + D-Fructose 6-phosphate <=> Sedoheptulose 7-phosphate + D-Glyceraldehyde 3-phosphate. Sedoheptulose 7-phosphate + D-Glyceraldehyde 3-phosphate <=> D-Erythrose 4-phosphate + D-Fructose 6-phosphate (R08575, EC 2.2.1.2). Catalysed by transaldolase: tal (LTEGF4_02900).
3) Sedoheptulose 7-phosphate + D-Glyceraldehyde 3-phosphate <=> D-Ribose 5-phosphate + D-Xylulose 5-phosphate. Reaction R01641.
4) D-Xylulose 5-phosphate <=> D-Ribulose 5-phosphate. D-Ribulose 5-phosphate <=> D-Xylulose 5-phosphate (R01529, EC 5.1.3.1). Catalysed by ribulose-phosphate 3-epimerase: rpe (LTEGF4_23670).
5) D-Ribulose 5-phosphate <=> D-Ribose 5-phosphate. D-Ribose 5-phosphate <=> D-Ribulose 5-phosphate (R01056, EC 5.3.1.6). Catalysed by ribose 5-phosphate isomerase A: rpiA (LTEGF4_10760).

Reaction sequence 27:
1) L-Glutamate <=> L-Glutamyl 5-phosphate. ATP + L-Glutamate <=> ADP + L-Glutamyl 5-phosphate (R00239, EC 2.7.2.11). Catalysed by glutamate 5-kinase: proB (LTEGF4_21940).
2) L-Glutamyl 5-phosphate <=> L-Glutamate 5-semialdehyde. L-Glutamate 5-semialdehyde + Orthophosphate + NADP+ <=> L-Glutamyl 5-phosphate + NADPH + H+ (R03313, EC 1.2.1.41). Catalysed by glutamate-5-semialdehyde dehydrogenase: proA (LTEGF4_23990).
3) L-Glutamate 5-semialdehyde <=> (S)-1-Pyrroline-5-carboxylate. L-Glutamate 5-semialdehyde <=> (S)-1-Pyrroline-5-carboxylate + H2O (R03314). Non-enzymatic.
4) (S)-1-Pyrroline-5-carboxylate <=> L-Proline. L-Proline + NADP+ <=> (S)-1-Pyrroline-5-carboxylate + NADPH + H+ (R01251, EC 1.5.1.2). Catalysed by pyrroline-5-carboxylate reductase: proC (LTEGF4_01970).

Reaction sequence 28 (genes listed for only part of it):
1) Pantothenate <=> D-4'-Phosphopantothenate. ATP + Pantothenate <=> ADP + D-4'-Phosphopantothenate (R03018, EC 2.7.1.33). Catalysed by type III pantothenate kinase: coaX (LTEGF4_02410).
2) D-4'-Phosphopantothenate <=> (R)-4'-Phosphopantothenoyl-L-cysteine. Reaction R04230 or R04231.
3) (R)-4'-Phosphopantothenoyl-L-cysteine <=> Pantetheine 4'-phosphate. Reaction R03269.
4) Pantetheine 4'-phosphate <=> Dephospho-CoA. ATP + Pantetheine 4'-phosphate <=> Diphosphate + Dephospho-CoA (R03035, EC 2.7.7.3). Catalysed by pantetheine-phosphate adenylyltransferase: coaD (LTEGF4_18950).
5) Dephospho-CoA <=> CoA. ATP + Dephospho-CoA <=> ADP + CoA (R00130, EC 2.7.1.24). Catalysed by dephospho-CoA kinase: coaE (LTEGF4_22060).

Reaction sequence 29:
1) alpha-D-Glucose <=> alpha-D-Glucose 6-phosphate. Reaction R01786 (LTEGF4_11650), as in step 1 of reaction sequence 4.
2) alpha-D-Glucose 6-phosphate <=> D-Glucose 1-phosphate. D-Glucose 1-phosphate <=> alpha-D-Glucose 6-phosphate (R00959, EC 5.4.2.2). Catalysed by phosphomannomutase / phosphoglucomutase: pgm (LTEGF4_06420).
3) D-Glucose 1-phosphate <=> UDP-glucose. UTP + D-Glucose 1-phosphate <=> Diphosphate + UDP-glucose (R00289, EC 2.7.7.9). Catalysed by UTP--glucose-1-phosphate uridylyltransferase: galU (LTEGF4_20430).

Reaction sequence 30 (genes listed for only part of it):
1) Catechol <=> cis,cis-Muconate. Catechol + Oxygen <=> cis,cis-Muconate (R00817, EC 1.13.11.1). Catalysed by catechol 1,2-dioxygenase: catA (LTEGF4_17840).
2) cis,cis-Muconate <=> (S)-5-Oxo-2,5-dihydrofuran-2-acetate (R06989, EC 5.5.1.1). Catalysed by muconate cycloisomerase: catB (LTEGF4_17810).
3) (S)-5-Oxo-2,5-dihydrofuran-2-acetate <=> 2-Oxo-2,3-dihydrofuran-5-acetate. Reaction R06990.
4) 2-Oxo-2,3-dihydrofuran-5-acetate <=> 3-Oxoadipate. 2-Oxo-2,3-dihydrofuran-5-acetate + H2O <=> 3-Oxoadipate (R02991, EC 3.1.1.24). Catalysed by 3-oxoadipate enol-lactonase: pcaD (LTEGF4_17780).

Reaction sequence 31:
1) Carbamoyl phosphate + L-Ornithine <=> L-Citrulline. Carbamoyl phosphate + L-Ornithine <=> Orthophosphate + L-Citrulline (R01398, EC 2.1.3.3). Catalysed by ornithine carbamoyltransferase: argF (LTEGF4_18400).
2) L-Citrulline + L-Aspartate <=> N-(L-Arginino)succinate. ATP + L-Citrulline + L-Aspartate <=> AMP + Diphosphate + N-(L-Arginino)succinate (R01954, EC 6.3.4.5). Catalysed by argininosuccinate synthase: argG (LTEGF4_06260).
3) N-(L-Arginino)succinate <=> L-Arginine + Fumarate. N-(L-Arginino)succinate <=> Fumarate + L-Arginine (R01086, EC 4.3.2.1). Catalysed by argininosuccinate lyase: argH (LTEGF4_20300).

Reaction sequence 32 (genes listed for only part of it):
1) D-Glucose 1-phosphate <=> dTDP-glucose. Reaction R02328.
2) dTDP-glucose <=> dTDP-4-oxo-6-deoxy-D-glucose. dTDP-glucose <=> dTDP-4-oxo-6-deoxy-D-glucose + H2O (R06513, EC 4.2.1.46). Catalysed by dTDP-glucose 4,6-dehydratase: rmlB (LTEGF4_02640).
3) dTDP-4-oxo-6-deoxy-D-glucose <=> dTDP-4-dehydro-beta-L-rhamnose (R06514, EC 5.1.3.13). Catalysed by dTDP-4-dehydrorhamnose 3,5-epimerase: rfbC (LTEGF4_02670).
4) dTDP-4-dehydro-beta-L-rhamnose <=> dTDP-L-rhamnose. dTDP-L-rhamnose + NADP+ <=> dTDP-4-dehydro-beta-L-rhamnose + NADPH + H+ (R02777, EC 1.1.1.133). Catalysed by dTDP-4-dehydrorhamnose reductase: rfbD (LTEGF4_02650).

Reaction sequence 33:
1) D-Fructose 6-phosphate <=> D-Mannose 6-phosphate. D-Mannose 6-phosphate <=> D-Fructose 6-phosphate (R00772, EC 5.3.1.8). Catalysed by mannose-1-phosphate guanylyltransferase / mannose-6-phosphate isomerase: xanB (LTEGF4_02460).
2) D-Mannose 6-phosphate <=> D-Mannose 1-phosphate (R01818, EC 5.4.2.8). Catalysed by phosphomannomutase / phosphoglucomutase: pgm.
3) D-Mannose 1-phosphate <=> GDP-mannose. GTP + D-Mannose 1-phosphate <=> Diphosphate + GDP-mannose (R00885, EC 2.7.7.13). Catalysed by mannose-1-phosphate guanylyltransferase / mannose-6-phosphate isomerase: xanB.

Reaction sequence 34:
1) L-Serine <=> O-Acetyl-L-serine. L-Serine + Acetyl-CoA <=> O-Acetyl-L-serine + CoA (R00586, EC 2.3.1.30). Catalysed by serine O-acetyltransferase: cysE (LTEGF4_07010).
2) O-Acetyl-L-serine + Hydrogen sulfide <=> L-Cysteine. O-Acetyl-L-serine + Hydrogen sulfide <=> L-Cysteine + Acetate (R00897, EC 2.5.1.47). Catalysed by cysteine synthase: cysK (LTEGF4_03530).

Reaction sequence 35 (genes listed for only part of it):
1) D-Ribulose 5-phosphate <=> D-Arabinose 5-phosphate. Reaction R01530.
2) D-Arabinose 5-phosphate <=> 3-Deoxy-D-manno-octulosonate 8-phosphate. 3-Deoxy-D-manno-octulosonate 8-phosphate + Orthophosphate <=> Phosphoenolpyruvate + D-Arabinose 5-phosphate + H2O (R03254, EC 2.5.1.55). Catalysed by 2-dehydro-3-deoxyphosphooctonate aldolase (KDO 8-P synthase): kdsA (LTEGF4_10470).
3) 3-Deoxy-D-manno-octulosonate 8-phosphate <=> 3-Deoxy-D-manno-octulosonate. Reaction R03350.
4) 3-Deoxy-D-manno-octulosonate <=> CMP-3-deoxy-D-manno-octulosonate. CTP + 3-Deoxy-D-manno-octulosonate <=> Diphosphate + CMP-3-deoxy-D-manno-octulosonate (R03351, EC 2.7.7.38). Catalysed by 3-deoxy-manno-octulosonate cytidylyltransferase (CMP-KDO synthetase): kdsB (LTEGF4_13030).

Reaction sequence 36:
1) L-Glutamate <=> gamma-L-Glutamyl-L-cysteine. ATP + L-Glutamate + L-Cysteine <=> ADP + Orthophosphate + gamma-L-Glutamyl-L-cysteine (R00894, EC 6.3.2.2). Catalysed by glutamate---cysteine ligase: gshA (LTEGF4_23950).
2) gamma-L-Glutamyl-L-cysteine <=> Glutathione. ATP + gamma-L-Glutamyl-L-cysteine + Glycine <=> ADP + Orthophosphate + Glutathione (R00497, EC 6.3.2.3). Catalysed by glutathione synthase: gshB (LTEGF4_23930).

Reaction sequence 37 (genes listed for only part of it):
1) beta-D-Glucose 6-phosphate <=> D-Glucono-1,5-lactone 6-phosphate. beta-D-Glucose 6-phosphate + NADP+ <=> D-Glucono-1,5-lactone 6-phosphate + NADPH + H+ (R02736, EC 1.1.1.363, 1.1.1.49). Catalysed by glucose-6-phosphate 1-dehydrogenase: zwf (LTEGF4_11700).
2) D-Glucono-1,5-lactone 6-phosphate <=> 6-Phospho-D-gluconate. Reaction R02035.
3) 6-Phospho-D-gluconate <=> 2-Dehydro-3-deoxy-6-phospho-D-gluconate. 6-Phospho-D-gluconate <=> 2-Dehydro-3-deoxy-6-phospho-D-gluconate + H2O (R02036, EC 4.2.1.12). Catalysed by phosphogluconate dehydratase: edd (LTEGF4_11680).
4) 2-Dehydro-3-deoxy-6-phospho-D-gluconate <=> D-Glyceraldehyde 3-phosphate + Pyruvate. Reaction R05605.

Reaction sequence 38:
1) GDP-mannose <=> GDP-4-dehydro-6-deoxy-D-mannose. GDP-mannose <=> GDP-4-dehydro-6-deoxy-D-mannose + H2O (R00888, EC 4.2.1.47). Catalysed by GDPmannose 4,6-dehydratase: gmd (LTEGF4_02480).
2) GDP-4-dehydro-6-deoxy-D-mannose <=> GDP-L-fucose. GDP-L-fucose + NADP+ <=> GDP-4-dehydro-6-deoxy-D-mannose + NADPH + H+ (R05692, EC 1.1.1.271). Catalysed by GDP-L-fucose synthase: fcl (LTEGF4_02470).

Reaction sequence 39 (genes listed for only part of it):
1) 1,6-Anhydro-N-acetyl-beta-muramate <=> N-Acetylmuramic acid 6-phosphate. ATP + 1,6-Anhydro-N-acetyl-beta-muramate + H2O <=> ADP + N-Acetylmuramic acid 6-phosphate (R12755, EC 2.7.1.170). Catalysed by anhydro-N-acetylmuramic acid kinase: anmK (LTEGF4_22870).
2) N-Acetylmuramic acid 6-phosphate <=> N-Acetylmuramate. N-Acetylmuramic acid 6-phosphate + H2O <=> N-Acetylmuramate + Orthophosphate (R11785, EC 3.1.3.105). Catalysed by N-acetyl-D-muramate 6-phosphate phosphatase: LTEGF4_17440.
3) N-Acetylmuramate <=> N-Acetylmuramic acid alpha-1-phosphate. Reaction R11024.
4) N-Acetylmuramic acid alpha-1-phosphate <=> UDP-N-acetylmuramate. Reaction R11025.

Reaction sequence 40 (genes listed for only part of it):
1) GTP <=> Formamidopyrimidine nucleoside triphosphate. Reaction R00428 (folE), as in step 1 of reaction sequence 9.
2) Formamidopyrimidine nucleoside triphosphate <=> 2,5-Diaminopyrimidine nucleoside triphosphate. Reaction R05046 (folE), as in step 2 of reaction sequence 9.
3) 2,5-Diaminopyrimidine nucleoside triphosphate <=> 2,5-Diamino-6-(5'-triphosphoryl-3',4'-trihydroxy-2'-oxopentyl)-amino-4-oxopyrimidine. Reaction R05048 (folE), as in step 3 of reaction sequence 9.
4) 2,5-Diamino-6-(5'-triphosphoryl-3',4'-trihydroxy-2'-oxopentyl)-amino-4-oxopyrimidine <=> 7,8-Dihydroneopterin 3'-triphosphate. Reaction R04639 (folE), as in step 4 of reaction sequence 9.
5) 7,8-Dihydroneopterin 3'-triphosphate <=> Dihydroneopterin phosphate. Reaction R04638.
6) Dihydroneopterin phosphate <=> 7,8-Dihydroneopterin. Reaction R04621.
7) 7,8-Dihydroneopterin <=> 6-(Hydroxymethyl)-7,8-dihydropterin. 7,8-Dihydroneopterin <=> Glycolaldehyde + 6-(Hydroxymethyl)-7,8-dihydropterin (R03504, EC 4.1.2.25). Catalysed by 7,8-dihydroneopterin aldolase/epimerase/oxygenase: folB_1 (LTEGF4_02830), folB_2 (LTEGF4_02840).
8) 6-(Hydroxymethyl)-7,8-dihydropterin <=> 6-Hydroxymethyl-7,8-dihydropterin diphosphate. ATP + 6-(Hydroxymethyl)-7,8-dihydropterin <=> AMP + 6-Hydroxymethyl-7,8-dihydropterin diphosphate (R03503, EC 2.7.6.3). Catalysed by 2-amino-4-hydroxy-6-hydroxymethyldihydropteridine diphosphokinase: folK (LTEGF4_18290).
9) From the product of step 7: 6-(Hydroxymethyl)-7,8-dihydropterin <=> Dihydropteroate. 6-(Hydroxymethyl)-7,8-dihydropterin + 4-Aminobenzoate <=> Dihydropteroate + H2O (R03066, EC 2.5.1.15). Catalysed by dihydropteroate synthase: folP (LTEGF4_10320).
10) From the product of step 8: 6-Hydroxymethyl-7,8-dihydropterin diphosphate <=> Dihydropteroate. 6-Hydroxymethyl-7,8-dihydropterin diphosphate + 4-Aminobenzoate <=> Diphosphate + Dihydropteroate (R03067, EC 2.5.1.15). Catalysed by dihydropteroate synthase: folP.
11) Dihydropteroate <=> Dihydrofolate. Reaction R02237.
12) Dihydrofolate <=> Tetrahydrofolate. Tetrahydrofolate + NAD+ <=> Dihydrofolate + NADH + H+ (R00936, EC 1.5.1.3). Catalysed by dihydrofolate reductase: folA (LTEGF4_15890). Alternatively: Tetrahydrofolate + NADP+ <=> Dihydrofolate + NADPH + H+ (R00939, EC 1.5.1.3). Catalysed by dihydrofolate reductase: folA.

Reaction sequence 41:
1) 5-Phospho-alpha-D-ribose 1-diphosphate + L-Glutamine <=> 5-Phosphoribosylamine. 5-Phosphoribosylamine + Diphosphate + L-Glutamate <=> L-Glutamine + 5-Phospho-alpha-D-ribose 1-diphosphate + H2O (R01072, EC 2.4.2.14). Catalysed by amidophosphoribosyltransferase: purF (LTEGF4_06330).
2) 5-Phosphoribosylamine <=> 5'-Phosphoribosylglycinamide. ATP + 5-Phosphoribosylamine + Glycine <=> ADP + Orthophosphate + 5'-Phosphoribosylglycinamide (R04144, EC 6.3.4.13). Catalysed by phosphoribosylamine---glycine ligase: purD (LTEGF4_12910).
3) 5'-Phosphoribosylglycinamide <=> 5'-Phosphoribosyl-N-formylglycinamide. 10-Formyltetrahydrofolate + 5'-Phosphoribosylglycinamide <=> Tetrahydrofolate + 5'-Phosphoribosyl-N-formylglycinamide (R04325, EC 2.1.2.2). Catalysed by phosphoribosylglycinamide formyltransferase 1: purN (LTEGF4_20790).
4) 5'-Phosphoribosyl-N-formylglycinamide <=> 2-(Formamido)-N1-(5'-phosphoribosyl)acetamidine. ATP + 5'-Phosphoribosyl-N-formylglycinamide + L-Glutamine + H2O <=> ADP + Orthophosphate + 2-(Formamido)-N1-(5'-phosphoribosyl)acetamidine + L-Glutamate (R04463, EC 6.3.5.3). Catalysed by phosphoribosylformylglycinamidine synthase: purL (LTEGF4_12300).

Name of this pathway: Metabolic pathways - Limnohabitans sp. TEGF004
KEGG pathway limt01100
